Transport in an organism or community that the file does not name (part 93 of 102)
Subsystem of modelKMX_Amylase (edkerk/pcSecYeastSpecies), a genome-scale metabolic model of an organism or community that the file does not name. It holds 21476 reactions and 269 genes.
The model file names no subsystems; reactions are grouped by the subsystem or pathway that their identifiers have in BiGG, VMH, KEGG or MetaCyc, so a group may be only a fragment of its pathway.

- H+ [extracellular] + D-mannose [extracellular] => H+ [cytoplasm] + D-mannose [cytoplasm]. symport: D-mannose, H+ [e]<=>[c], encoded by KLMA_80005.
- H+ [cytoplasm] + D-mannose [cytoplasm] => H+ [extracellular] + D-mannose [extracellular]. symport: D-mannose, H+ [e]<=>[c], encoded by KLMA_80005.
- H+ [extracellular] + D-mannose [extracellular] => H+ [cytoplasm] + D-mannose [cytoplasm]. symport: D-mannose, H+ [e]<=>[c], encoded by KLMA_20638.
- H+ [cytoplasm] + D-mannose [cytoplasm] => H+ [extracellular] + D-mannose [extracellular]. symport: D-mannose, H+ [e]<=>[c], encoded by KLMA_20638.
- H+ [extracellular] + D-mannose [extracellular] => H+ [cytoplasm] + D-mannose [cytoplasm]. symport: D-mannose, H+ [e]<=>[c], encoded by KLMA_50363.
- H+ [cytoplasm] + D-mannose [cytoplasm] => H+ [extracellular] + D-mannose [extracellular]. symport: D-mannose, H+ [e]<=>[c], encoded by KLMA_50363.
- H+ [extracellular] + D-mannose [extracellular] => H+ [cytoplasm] + D-mannose [cytoplasm]. symport: D-mannose, H+ [e]<=>[c], encoded by KLMA_10545.
- H+ [cytoplasm] + D-mannose [cytoplasm] => H+ [extracellular] + D-mannose [extracellular]. symport: D-mannose, H+ [e]<=>[c], encoded by KLMA_10545.
- H+ [extracellular] + D-mannose [extracellular] => H+ [cytoplasm] + D-mannose [cytoplasm]. symport: D-mannose, H+ [e]<=>[c], encoded by KLMA_50364.
- H+ [cytoplasm] + D-mannose [cytoplasm] => H+ [extracellular] + D-mannose [extracellular]. symport: D-mannose, H+ [e]<=>[c], encoded by KLMA_50364.
- H+ [extracellular] + D-mannose [extracellular] => H+ [cytoplasm] + D-mannose [cytoplasm]. symport: D-mannose, H+ [e]<=>[c], encoded by KLMA_60507.
- H+ [cytoplasm] + D-mannose [cytoplasm] => H+ [extracellular] + D-mannose [extracellular]. symport: D-mannose, H+ [e]<=>[c], encoded by KLMA_60507.
- H+ [extracellular] + D-mannose [extracellular] => H+ [cytoplasm] + D-mannose [cytoplasm]. symport: D-mannose, H+ [e]<=>[c], encoded by KLMA_30607.
- H+ [cytoplasm] + D-mannose [cytoplasm] => H+ [extracellular] + D-mannose [extracellular]. symport: D-mannose, H+ [e]<=>[c], encoded by KLMA_30607.
- H+ [extracellular] + D-mannose [extracellular] => H+ [cytoplasm] + D-mannose [cytoplasm]. symport: D-mannose, H+ [e]<=>[c], encoded by KLMA_60180.
- H+ [cytoplasm] + D-mannose [cytoplasm] => H+ [extracellular] + D-mannose [extracellular]. symport: D-mannose, H+ [e]<=>[c], encoded by KLMA_60180.
- H+ [extracellular] + D-mannose [extracellular] => H+ [cytoplasm] + D-mannose [cytoplasm]. symport: D-mannose, H+ [e]<=>[c], encoded by KLMA_70145.
- H+ [cytoplasm] + D-mannose [cytoplasm] => H+ [extracellular] + D-mannose [extracellular]. symport: D-mannose, H+ [e]<=>[c], encoded by KLMA_70145.
- H+ [extracellular] + D-mannose [extracellular] => H+ [cytoplasm] + D-mannose [cytoplasm]. symport: D-mannose, H+ [e]<=>[c], encoded by KLMA_80101.
- H+ [cytoplasm] + D-mannose [cytoplasm] => H+ [extracellular] + D-mannose [extracellular]. symport: D-mannose, H+ [e]<=>[c], encoded by KLMA_80101.
- H+ [extracellular] + D-mannose [extracellular] => H+ [cytoplasm] + D-mannose [cytoplasm]. symport: D-mannose, H+ [e]<=>[c], encoded by KLMA_10546.
- H+ [cytoplasm] + D-mannose [cytoplasm] => H+ [extracellular] + D-mannose [extracellular]. symport: D-mannose, H+ [e]<=>[c], encoded by KLMA_10546.
- H+ [extracellular] + D-mannose [extracellular] => H+ [cytoplasm] + D-mannose [cytoplasm]. symport: D-mannose, H+ [e]<=>[c], encoded by KLMA_10547.
- H+ [cytoplasm] + D-mannose [cytoplasm] => H+ [extracellular] + D-mannose [extracellular]. symport: D-mannose, H+ [e]<=>[c], encoded by KLMA_10547.
- H+ [extracellular] + D-mannose [extracellular] => H+ [cytoplasm] + D-mannose [cytoplasm]. symport: D-mannose, H+ [e]<=>[c], encoded by KLMA_50032.
- H+ [cytoplasm] + D-mannose [cytoplasm] => H+ [extracellular] + D-mannose [extracellular]. symport: D-mannose, H+ [e]<=>[c], encoded by KLMA_50032.
- H+ [extracellular] + D-mannose [extracellular] => H+ [cytoplasm] + D-mannose [cytoplasm]. symport: D-mannose, H+ [e]<=>[c], encoded by KLMA_80389.
- H+ [cytoplasm] + D-mannose [cytoplasm] => H+ [extracellular] + D-mannose [extracellular]. symport: D-mannose, H+ [e]<=>[c], encoded by KLMA_80389.
- H+ [extracellular] + D-mannose [extracellular] => H+ [cytoplasm] + D-mannose [cytoplasm]. symport: D-mannose, H+ [e]<=>[c], encoded by KLMA_70003.
- H+ [cytoplasm] + D-mannose [cytoplasm] => H+ [extracellular] + D-mannose [extracellular]. symport: D-mannose, H+ [e]<=>[c], encoded by KLMA_70003.
- H+ [extracellular] + D-mannose [extracellular] => H+ [cytoplasm] + D-mannose [cytoplasm]. symport: D-mannose, H+ [e]<=>[c], encoded by KLMA_80273.
- H+ [cytoplasm] + D-mannose [cytoplasm] => H+ [extracellular] + D-mannose [extracellular]. symport: D-mannose, H+ [e]<=>[c], encoded by KLMA_80273.
- H+ [extracellular] + D-mannose [extracellular] => H+ [cytoplasm] + D-mannose [cytoplasm]. symport: D-mannose, H+ [e]<=>[c], encoded by KLMA_50360.
- H+ [cytoplasm] + D-mannose [cytoplasm] => H+ [extracellular] + D-mannose [extracellular]. symport: D-mannose, H+ [e]<=>[c], encoded by KLMA_50360.
- H+ [extracellular] + D-mannose [extracellular] => H+ [cytoplasm] + D-mannose [cytoplasm]. symport: D-mannose, H+ [e]<=>[c], encoded by KLMA_50361.
- H+ [cytoplasm] + D-mannose [cytoplasm] => H+ [extracellular] + D-mannose [extracellular]. symport: D-mannose, H+ [e]<=>[c], encoded by KLMA_50361.
- D-mannose [extracellular] => D-mannose [cytoplasm]. diffusion: D-mannose [e]<=>[c], encoded by KLMA_50362.
- D-mannose [cytoplasm] => D-mannose [extracellular]. diffusion: D-mannose [e]<=>[c], encoded by KLMA_50362.
- D-mannose [extracellular] => D-mannose [cytoplasm]. diffusion: D-mannose [e]<=>[c], encoded by KLMA_20402.
- D-mannose [cytoplasm] => D-mannose [extracellular]. diffusion: D-mannose [e]<=>[c], encoded by KLMA_20402.
- D-mannose [extracellular] => D-mannose [cytoplasm]. diffusion: D-mannose [e]<=>[c], encoded by KLMA_20580.
- D-mannose [cytoplasm] => D-mannose [extracellular]. diffusion: D-mannose [e]<=>[c], encoded by KLMA_20580.
- D-mannose [extracellular] => D-mannose [cytoplasm]. diffusion: D-mannose [e]<=>[c], encoded by KLMA_70050.
- D-mannose [cytoplasm] => D-mannose [extracellular]. diffusion: D-mannose [e]<=>[c], encoded by KLMA_70050.
- D-mannose [extracellular] => D-mannose [cytoplasm]. diffusion: D-mannose [e]<=>[c], encoded by KLMA_20830.
- D-mannose [cytoplasm] => D-mannose [extracellular]. diffusion: D-mannose [e]<=>[c], encoded by KLMA_20830.
- D-mannose [extracellular] => D-mannose [cytoplasm]. diffusion: D-mannose [e]<=>[c], encoded by KLMA_30010.
- D-mannose [cytoplasm] => D-mannose [extracellular]. diffusion: D-mannose [e]<=>[c], encoded by KLMA_30010.
- D-mannose [extracellular] => D-mannose [cytoplasm]. diffusion: D-mannose [e]<=>[c], encoded by KLMA_30728.
- D-mannose [cytoplasm] => D-mannose [extracellular]. diffusion: D-mannose [e]<=>[c], encoded by KLMA_30728.
- D-mannose [extracellular] => D-mannose [cytoplasm]. diffusion: D-mannose [e]<=>[c], encoded by KLMA_80005.
- D-mannose [cytoplasm] => D-mannose [extracellular]. diffusion: D-mannose [e]<=>[c], encoded by KLMA_80005.
- D-mannose [extracellular] => D-mannose [cytoplasm]. diffusion: D-mannose [e]<=>[c], encoded by KLMA_20638.
- D-mannose [cytoplasm] => D-mannose [extracellular]. diffusion: D-mannose [e]<=>[c], encoded by KLMA_20638.
- D-mannose [extracellular] => D-mannose [cytoplasm]. diffusion: D-mannose [e]<=>[c], encoded by KLMA_50363.
- D-mannose [cytoplasm] => D-mannose [extracellular]. diffusion: D-mannose [e]<=>[c], encoded by KLMA_50363.
- D-mannose [extracellular] => D-mannose [cytoplasm]. diffusion: D-mannose [e]<=>[c], encoded by KLMA_10545.
- D-mannose [cytoplasm] => D-mannose [extracellular]. diffusion: D-mannose [e]<=>[c], encoded by KLMA_10545.
- D-mannose [extracellular] => D-mannose [cytoplasm]. diffusion: D-mannose [e]<=>[c], encoded by KLMA_50364.
- D-mannose [cytoplasm] => D-mannose [extracellular]. diffusion: D-mannose [e]<=>[c], encoded by KLMA_50364.
- D-mannose [extracellular] => D-mannose [cytoplasm]. diffusion: D-mannose [e]<=>[c], encoded by KLMA_60507.
- D-mannose [cytoplasm] => D-mannose [extracellular]. diffusion: D-mannose [e]<=>[c], encoded by KLMA_60507.
- D-mannose [extracellular] => D-mannose [cytoplasm]. diffusion: D-mannose [e]<=>[c], encoded by KLMA_30607.
- D-mannose [cytoplasm] => D-mannose [extracellular]. diffusion: D-mannose [e]<=>[c], encoded by KLMA_30607.
- D-mannose [extracellular] => D-mannose [cytoplasm]. diffusion: D-mannose [e]<=>[c], encoded by KLMA_60180.
- D-mannose [cytoplasm] => D-mannose [extracellular]. diffusion: D-mannose [e]<=>[c], encoded by KLMA_60180.
- D-mannose [extracellular] => D-mannose [cytoplasm]. diffusion: D-mannose [e]<=>[c], encoded by KLMA_70145.
- D-mannose [cytoplasm] => D-mannose [extracellular]. diffusion: D-mannose [e]<=>[c], encoded by KLMA_70145.
- D-mannose [extracellular] => D-mannose [cytoplasm]. diffusion: D-mannose [e]<=>[c], encoded by KLMA_80101.
- D-mannose [cytoplasm] => D-mannose [extracellular]. diffusion: D-mannose [e]<=>[c], encoded by KLMA_80101.
- D-mannose [extracellular] => D-mannose [cytoplasm]. diffusion: D-mannose [e]<=>[c], encoded by KLMA_10546.
- D-mannose [cytoplasm] => D-mannose [extracellular]. diffusion: D-mannose [e]<=>[c], encoded by KLMA_10546.
- D-mannose [extracellular] => D-mannose [cytoplasm]. diffusion: D-mannose [e]<=>[c], encoded by KLMA_10547.
- D-mannose [cytoplasm] => D-mannose [extracellular]. diffusion: D-mannose [e]<=>[c], encoded by KLMA_10547.
- D-mannose [extracellular] => D-mannose [cytoplasm]. diffusion: D-mannose [e]<=>[c], encoded by KLMA_50032.
- D-mannose [cytoplasm] => D-mannose [extracellular]. diffusion: D-mannose [e]<=>[c], encoded by KLMA_50032.
- D-mannose [extracellular] => D-mannose [cytoplasm]. diffusion: D-mannose [e]<=>[c], encoded by KLMA_80389.
- D-mannose [cytoplasm] => D-mannose [extracellular]. diffusion: D-mannose [e]<=>[c], encoded by KLMA_80389.
- D-mannose [extracellular] => D-mannose [cytoplasm]. diffusion: D-mannose [e]<=>[c], encoded by KLMA_70003.
- D-mannose [cytoplasm] => D-mannose [extracellular]. diffusion: D-mannose [e]<=>[c], encoded by KLMA_70003.
- D-mannose [extracellular] => D-mannose [cytoplasm]. diffusion: D-mannose [e]<=>[c], encoded by KLMA_80273.
- D-mannose [cytoplasm] => D-mannose [extracellular]. diffusion: D-mannose [e]<=>[c], encoded by KLMA_80273.
- D-mannose [extracellular] => D-mannose [cytoplasm]. diffusion: D-mannose [e]<=>[c], encoded by KLMA_50360.
- D-mannose [cytoplasm] => D-mannose [extracellular]. diffusion: D-mannose [e]<=>[c], encoded by KLMA_50360.
- D-mannose [extracellular] => D-mannose [cytoplasm]. diffusion: D-mannose [e]<=>[c], encoded by KLMA_50361.
- D-mannose [cytoplasm] => D-mannose [extracellular]. diffusion: D-mannose [e]<=>[c], encoded by KLMA_50361.
- H+ [extracellular] + D-ornithine [extracellular] => H+ [cytoplasm] + D-ornithine [cytoplasm]. symport: D-ornithine, H+ [e]=>[c], encoded by KLMA_50040.
- H+ [extracellular] + D-ornithine [cytoplasm] => H+ [cytoplasm] + D-ornithine [extracellular]. antiport: D-ornithine vs H+ [e]<=>[c], encoded by KLMA_70354.
- H+ [extracellular] + D-ornithine [extracellular] => H+ [cytoplasm] + D-ornithine [cytoplasm]. symport: D-ornithine, H+ [e]=>[c], encoded by KLMA_30073.
- H+ [extracellular] + D-ornithine [cytoplasm] => H+ [cytoplasm] + D-ornithine [extracellular]. antiport: D-ornithine vs H+ [e]<=>[c], encoded by KLMA_60531.
- H+ [extracellular] + D-ornithine [extracellular] => H+ [cytoplasm] + D-ornithine [cytoplasm]. symport: D-ornithine, H+ [e]=>[c], encoded by KLMA_30017.
- H+ [extracellular] + D-ornithine [cytoplasm] => H+ [cytoplasm] + D-ornithine [extracellular]. antiport: D-ornithine vs H+ [e]<=>[c], encoded by KLMA_60041.
- H+ [extracellular] + D-ornithine [extracellular] => H+ [cytoplasm] + D-ornithine [cytoplasm]. symport: D-ornithine, H+ [e]=>[c], encoded by KLMA_60221.
- H+ [extracellular] + D-ornithine [cytoplasm] => H+ [cytoplasm] + D-ornithine [extracellular]. antiport: D-ornithine vs H+ [e]<=>[c], encoded by KLMA_30093.
- H+ [extracellular] + D-ornithine [extracellular] => H+ [cytoplasm] + D-ornithine [cytoplasm]. symport: D-ornithine, H+ [e]=>[c], encoded by KLMA_50232.
- H+ [extracellular] + D-ornithine [cytoplasm] => H+ [cytoplasm] + D-ornithine [extracellular]. antiport: D-ornithine vs H+ [e]<=>[c], encoded by KLMA_20795.
- H+ [extracellular] + D-ornithine [extracellular] => H+ [cytoplasm] + D-ornithine [cytoplasm]. symport: D-ornithine, H+ [e]=>[c], encoded by KLMA_30352.
- H+ [extracellular] + D-ornithine [cytoplasm] => H+ [cytoplasm] + D-ornithine [extracellular]. antiport: D-ornithine vs H+ [e]<=>[c], encoded by KLMA_20485.
- H+ [extracellular] + D-ornithine [extracellular] => H+ [cytoplasm] + D-ornithine [cytoplasm]. symport: D-ornithine, H+ [e]=>[c], encoded by KLMA_50507.
- H+ [extracellular] + D-ornithine [cytoplasm] => H+ [cytoplasm] + D-ornithine [extracellular]. antiport: D-ornithine vs H+ [e]<=>[c], encoded by KLMA_20592.
- H+ [extracellular] + D-ornithine [extracellular] => H+ [cytoplasm] + D-ornithine [cytoplasm]. symport: D-ornithine, H+ [e]=>[c], encoded by KLMA_10532.
- H+ [extracellular] + D-ornithine [cytoplasm] => H+ [cytoplasm] + D-ornithine [extracellular]. antiport: D-ornithine vs H+ [e]<=>[c], encoded by KLMA_50433.
- H+ [extracellular] + D-ornithine [extracellular] => H+ [cytoplasm] + D-ornithine [cytoplasm]. symport: D-ornithine, H+ [e]=>[c], encoded by KLMA_70214.
- H+ [extracellular] + D-ornithine [cytoplasm] => H+ [cytoplasm] + D-ornithine [extracellular]. antiport: D-ornithine vs H+ [e]<=>[c], encoded by KLMA_80068.
- H+ [extracellular] + D-ornithine [extracellular] => H+ [cytoplasm] + D-ornithine [cytoplasm]. symport: D-ornithine, H+ [e]=>[c], encoded by KLMA_40123.
- H+ [extracellular] + D-ornithine [extracellular] => H+ [cytoplasm] + D-ornithine [cytoplasm]. symport: D-ornithine, H+ [e]=>[c], encoded by KLMA_10106.
- H+ [extracellular] + D-ornithine [extracellular] => H+ [cytoplasm] + D-ornithine [cytoplasm]. symport: D-ornithine, H+ [e]=>[c], encoded by KLMA_60074.
- H+ [extracellular] + D-ornithine [extracellular] => H+ [cytoplasm] + D-ornithine [cytoplasm]. symport: D-ornithine, H+ [e]=>[c], encoded by KLMA_10394.
- H+ [extracellular] + D-ornithine [extracellular] => H+ [cytoplasm] + D-ornithine [cytoplasm]. symport: D-ornithine, H+ [e]=>[c], encoded by KLMA_10071.
- H+ [extracellular] + D-ornithine [extracellular] => H+ [cytoplasm] + D-ornithine [cytoplasm]. symport: D-ornithine, H+ [e]=>[c], encoded by KLMA_80054.
- H+ [extracellular] + D-ornithine [extracellular] => H+ [cytoplasm] + D-ornithine [cytoplasm]. symport: D-ornithine, H+ [e]=>[c], encoded by KLMA_10107.
- H+ [cytoplasm] + D-ornithine [extracellular] => H+ [extracellular] + D-ornithine [cytoplasm]. antiport: D-ornithine vs H+ [e]<=>[c], encoded by KLMA_70354.
- H+ [cytoplasm] + D-ornithine [extracellular] => H+ [extracellular] + D-ornithine [cytoplasm]. antiport: D-ornithine vs H+ [e]<=>[c], encoded by KLMA_60531.
- H+ [cytoplasm] + D-ornithine [extracellular] => H+ [extracellular] + D-ornithine [cytoplasm]. antiport: D-ornithine vs H+ [e]<=>[c], encoded by KLMA_60041.
- H+ [cytoplasm] + D-ornithine [extracellular] => H+ [extracellular] + D-ornithine [cytoplasm]. antiport: D-ornithine vs H+ [e]<=>[c], encoded by KLMA_30093.
- H+ [cytoplasm] + D-ornithine [extracellular] => H+ [extracellular] + D-ornithine [cytoplasm]. antiport: D-ornithine vs H+ [e]<=>[c], encoded by KLMA_20795.
- H+ [cytoplasm] + D-ornithine [extracellular] => H+ [extracellular] + D-ornithine [cytoplasm]. antiport: D-ornithine vs H+ [e]<=>[c], encoded by KLMA_20485.
- H+ [cytoplasm] + D-ornithine [extracellular] => H+ [extracellular] + D-ornithine [cytoplasm]. antiport: D-ornithine vs H+ [e]<=>[c], encoded by KLMA_20592.
- H+ [cytoplasm] + D-ornithine [extracellular] => H+ [extracellular] + D-ornithine [cytoplasm]. antiport: D-ornithine vs H+ [e]<=>[c], encoded by KLMA_50433.
- H+ [cytoplasm] + D-ornithine [extracellular] => H+ [extracellular] + D-ornithine [cytoplasm]. antiport: D-ornithine vs H+ [e]<=>[c], encoded by KLMA_80068.
- H+ [extracellular] + D-proline [extracellular] => H+ [cytoplasm] + D-proline [cytoplasm]. symport: D-proline, H+ [e]<=>[c], encoded by KLMA_20258.
- H+ [cytoplasm] + D-proline [cytoplasm] => H+ [extracellular] + D-proline [extracellular]. symport: D-proline, H+ [e]<=>[c], encoded by KLMA_20258.
- H+ [extracellular] + D-proline [extracellular] => H+ [cytoplasm] + D-proline [cytoplasm]. symport: D-proline, H+ [e]<=>[c], encoded by KLMA_60073.
- H+ [cytoplasm] + D-proline [cytoplasm] => H+ [extracellular] + D-proline [extracellular]. symport: D-proline, H+ [e]<=>[c], encoded by KLMA_60073.
- H+ [extracellular] + D-proline [extracellular] => H+ [cytoplasm] + D-proline [cytoplasm]. symport: D-proline, H+ [e]=>[c], encoded by KLMA_50040.
- H+ [extracellular] + D-proline [extracellular] => H+ [cytoplasm] + D-proline [cytoplasm]. symport: D-proline, H+ [e]=>[c], encoded by KLMA_20833.
- H+ [extracellular] + D-proline [extracellular] => H+ [cytoplasm] + D-proline [cytoplasm]. symport: D-proline, H+ [e]=>[c], encoded by KLMA_50637.
- H+ [extracellular] + D-proline [extracellular] => H+ [cytoplasm] + D-proline [cytoplasm]. symport: D-proline, H+ [e]=>[c], encoded by KLMA_10106.
- H+ [extracellular] + D-proline [extracellular] => H+ [cytoplasm] + D-proline [cytoplasm]. symport: D-proline, H+ [e]=>[c], encoded by KLMA_60074.
- H+ [extracellular] + D-proline [extracellular] => H+ [cytoplasm] + D-proline [cytoplasm]. symport: D-proline, H+ [e]=>[c], encoded by KLMA_10394.
- H+ [extracellular] + D-proline [extracellular] => H+ [cytoplasm] + D-proline [cytoplasm]. symport: D-proline, H+ [e]=>[c], encoded by KLMA_10071.
- H+ [extracellular] + D-proline [extracellular] => H+ [cytoplasm] + D-proline [cytoplasm]. symport: D-proline, H+ [e]=>[c], encoded by KLMA_80054.
- H+ [extracellular] + D-proline [extracellular] => H+ [cytoplasm] + D-proline [cytoplasm]. symport: D-proline, H+ [e]=>[c], encoded by KLMA_30509.
- H+ [extracellular] + D-proline [extracellular] => H+ [cytoplasm] + D-proline [cytoplasm]. symport: D-proline, H+ [e]=>[c], encoded by KLMA_10107.
- H+ [extracellular] + D-proline [extracellular] => H+ [cytoplasm] + D-proline [cytoplasm]. symport: D-proline, H+ [e]=>[c], encoded by KLMA_30073.
- H+ [extracellular] + D-proline [extracellular] => H+ [cytoplasm] + D-proline [cytoplasm]. symport: D-proline, H+ [e]=>[c], encoded by KLMA_70214.
- H+ [extracellular] + D-proline [extracellular] => H+ [cytoplasm] + D-proline [cytoplasm]. symport: D-proline, H+ [e]=>[c], encoded by KLMA_30017.
- H+ [extracellular] + D-proline [extracellular] => H+ [cytoplasm] + D-proline [cytoplasm]. symport: D-proline, H+ [e]=>[c], encoded by KLMA_60221.
- H+ [extracellular] + D-proline [extracellular] => H+ [cytoplasm] + D-proline [cytoplasm]. symport: D-proline, H+ [e]=>[c], encoded by KLMA_50232.
- H+ [extracellular] + D-proline [extracellular] => H+ [cytoplasm] + D-proline [cytoplasm]. symport: D-proline, H+ [e]=>[c], encoded by KLMA_30352.
- H+ [extracellular] + D-proline [extracellular] => H+ [cytoplasm] + D-proline [cytoplasm]. symport: D-proline, H+ [e]=>[c], encoded by KLMA_50507.
- H+ [extracellular] + D-proline [extracellular] => H+ [cytoplasm] + D-proline [cytoplasm]. symport: D-proline, H+ [e]=>[c], encoded by KLMA_10532.
- H+ [extracellular] + D-proline [extracellular] => H+ [cytoplasm] + D-proline [cytoplasm]. symport: D-proline, H+ [e]=>[c], encoded by KLMA_10386.
- H+ [extracellular] + D-proline [extracellular] => H+ [cytoplasm] + D-proline [cytoplasm]. symport: D-proline, H+ [e]=>[c], encoded by KLMA_70384.
- H+ [extracellular] + D-proline [extracellular] => H+ [cytoplasm] + D-proline [cytoplasm]. symport: D-proline, H+ [e]=>[c], encoded by KLMA_80006.
- H+ [extracellular] + D-proline [extracellular] => H+ [cytoplasm] + D-proline [cytoplasm]. symport: D-proline, H+ [e]=>[c], encoded by KLMA_80007.
- H+ [extracellular] + D-proline [extracellular] => H+ [cytoplasm] + D-proline [cytoplasm]. symport: D-proline, H+ [e]=>[c], encoded by KLMA_10102.
- H+ [extracellular] + D-proline [extracellular] => H+ [cytoplasm] + D-proline [cytoplasm]. symport: D-proline, H+ [e]=>[c], encoded by KLMA_70424.
- H+ [extracellular] + D-proline [extracellular] => H+ [cytoplasm] + D-proline [cytoplasm]. symport: D-proline, H+ [e]=>[c], encoded by KLMA_80233.
- H+ [extracellular] + D-proline [extracellular] => H+ [cytoplasm] + D-proline [cytoplasm]. symport: D-proline, H+ [e]=>[c], encoded by KLMA_70152.
- H+ [extracellular] + D-proline [extracellular] => H+ [cytoplasm] + D-proline [cytoplasm]. symport: D-proline, H+ [e]=>[c], encoded by KLMA_80122.
- H+ [extracellular] + D-proline [extracellular] => H+ [cytoplasm] + D-proline [cytoplasm]. symport: D-proline, H+ [e]=>[c], encoded by KLMA_40123.
- H+ [extracellular] + D-proline [extracellular] => H+ [cytoplasm] + D-proline [cytoplasm]. symport: D-proline, H+ [e]=>[c], encoded by KLMA_10005.
- H+ [extracellular] + D-ribose [extracellular] => H+ [cytoplasm] + D-ribose [cytoplasm]. symport: D-ribose, H+ [e]<=>[c], encoded by KLMA_50362.
- H+ [cytoplasm] + D-ribose [cytoplasm] => H+ [extracellular] + D-ribose [extracellular]. symport: D-ribose, H+ [e]<=>[c], encoded by KLMA_50362.
- H+ [extracellular] + D-ribose [extracellular] => H+ [cytoplasm] + D-ribose [cytoplasm]. symport: D-ribose, H+ [e]<=>[c], encoded by KLMA_20402.
- H+ [cytoplasm] + D-ribose [cytoplasm] => H+ [extracellular] + D-ribose [extracellular]. symport: D-ribose, H+ [e]<=>[c], encoded by KLMA_20402.
- H+ [extracellular] + D-ribose [extracellular] => H+ [cytoplasm] + D-ribose [cytoplasm]. symport: D-ribose, H+ [e]<=>[c], encoded by KLMA_20580.
- H+ [cytoplasm] + D-ribose [cytoplasm] => H+ [extracellular] + D-ribose [extracellular]. symport: D-ribose, H+ [e]<=>[c], encoded by KLMA_20580.
- H+ [extracellular] + D-ribose [extracellular] => H+ [cytoplasm] + D-ribose [cytoplasm]. symport: D-ribose, H+ [e]<=>[c], encoded by KLMA_70050.
- H+ [cytoplasm] + D-ribose [cytoplasm] => H+ [extracellular] + D-ribose [extracellular]. symport: D-ribose, H+ [e]<=>[c], encoded by KLMA_70050.
- H+ [extracellular] + D-ribose [extracellular] => H+ [cytoplasm] + D-ribose [cytoplasm]. symport: D-ribose, H+ [e]<=>[c], encoded by KLMA_20830.
- H+ [cytoplasm] + D-ribose [cytoplasm] => H+ [extracellular] + D-ribose [extracellular]. symport: D-ribose, H+ [e]<=>[c], encoded by KLMA_20830.
- H+ [extracellular] + D-ribose [extracellular] => H+ [cytoplasm] + D-ribose [cytoplasm]. symport: D-ribose, H+ [e]<=>[c], encoded by KLMA_30010.
- H+ [cytoplasm] + D-ribose [cytoplasm] => H+ [extracellular] + D-ribose [extracellular]. symport: D-ribose, H+ [e]<=>[c], encoded by KLMA_30010.
- H+ [extracellular] + D-ribose [extracellular] => H+ [cytoplasm] + D-ribose [cytoplasm]. symport: D-ribose, H+ [e]<=>[c], encoded by KLMA_30728.
- H+ [cytoplasm] + D-ribose [cytoplasm] => H+ [extracellular] + D-ribose [extracellular]. symport: D-ribose, H+ [e]<=>[c], encoded by KLMA_30728.
- H+ [extracellular] + D-ribose [extracellular] => H+ [cytoplasm] + D-ribose [cytoplasm]. symport: D-ribose, H+ [e]<=>[c], encoded by KLMA_80005.
- H+ [cytoplasm] + D-ribose [cytoplasm] => H+ [extracellular] + D-ribose [extracellular]. symport: D-ribose, H+ [e]<=>[c], encoded by KLMA_80005.
- H+ [extracellular] + D-ribose [extracellular] => H+ [cytoplasm] + D-ribose [cytoplasm]. symport: D-ribose, H+ [e]<=>[c], encoded by KLMA_20638.
- H+ [cytoplasm] + D-ribose [cytoplasm] => H+ [extracellular] + D-ribose [extracellular]. symport: D-ribose, H+ [e]<=>[c], encoded by KLMA_20638.
- H+ [extracellular] + D-ribose [extracellular] => H+ [cytoplasm] + D-ribose [cytoplasm]. symport: D-ribose, H+ [e]<=>[c], encoded by KLMA_50363.
- H+ [cytoplasm] + D-ribose [cytoplasm] => H+ [extracellular] + D-ribose [extracellular]. symport: D-ribose, H+ [e]<=>[c], encoded by KLMA_50363.
- H+ [extracellular] + D-ribose [extracellular] => H+ [cytoplasm] + D-ribose [cytoplasm]. symport: D-ribose, H+ [e]<=>[c], encoded by KLMA_10545.
- H+ [cytoplasm] + D-ribose [cytoplasm] => H+ [extracellular] + D-ribose [extracellular]. symport: D-ribose, H+ [e]<=>[c], encoded by KLMA_10545.
- H+ [extracellular] + D-ribose [extracellular] => H+ [cytoplasm] + D-ribose [cytoplasm]. symport: D-ribose, H+ [e]<=>[c], encoded by KLMA_50364.
- H+ [cytoplasm] + D-ribose [cytoplasm] => H+ [extracellular] + D-ribose [extracellular]. symport: D-ribose, H+ [e]<=>[c], encoded by KLMA_50364.
- H+ [extracellular] + D-ribose [extracellular] => H+ [cytoplasm] + D-ribose [cytoplasm]. symport: D-ribose, H+ [e]<=>[c], encoded by KLMA_60507.
- H+ [cytoplasm] + D-ribose [cytoplasm] => H+ [extracellular] + D-ribose [extracellular]. symport: D-ribose, H+ [e]<=>[c], encoded by KLMA_60507.
- H+ [extracellular] + D-ribose [extracellular] => H+ [cytoplasm] + D-ribose [cytoplasm]. symport: D-ribose, H+ [e]<=>[c], encoded by KLMA_30607.
- H+ [cytoplasm] + D-ribose [cytoplasm] => H+ [extracellular] + D-ribose [extracellular]. symport: D-ribose, H+ [e]<=>[c], encoded by KLMA_30607.
- H+ [extracellular] + D-ribose [extracellular] => H+ [cytoplasm] + D-ribose [cytoplasm]. symport: D-ribose, H+ [e]<=>[c], encoded by KLMA_60180.
- H+ [cytoplasm] + D-ribose [cytoplasm] => H+ [extracellular] + D-ribose [extracellular]. symport: D-ribose, H+ [e]<=>[c], encoded by KLMA_60180.
- H+ [extracellular] + D-ribose [extracellular] => H+ [cytoplasm] + D-ribose [cytoplasm]. symport: D-ribose, H+ [e]<=>[c], encoded by KLMA_70145.
- H+ [cytoplasm] + D-ribose [cytoplasm] => H+ [extracellular] + D-ribose [extracellular]. symport: D-ribose, H+ [e]<=>[c], encoded by KLMA_70145.
- H+ [extracellular] + D-ribose [extracellular] => H+ [cytoplasm] + D-ribose [cytoplasm]. symport: D-ribose, H+ [e]<=>[c], encoded by KLMA_80101.
- H+ [cytoplasm] + D-ribose [cytoplasm] => H+ [extracellular] + D-ribose [extracellular]. symport: D-ribose, H+ [e]<=>[c], encoded by KLMA_80101.
- H+ [extracellular] + D-ribose [extracellular] => H+ [cytoplasm] + D-ribose [cytoplasm]. symport: D-ribose, H+ [e]<=>[c], encoded by KLMA_10546.
- H+ [cytoplasm] + D-ribose [cytoplasm] => H+ [extracellular] + D-ribose [extracellular]. symport: D-ribose, H+ [e]<=>[c], encoded by KLMA_10546.
- H+ [extracellular] + D-ribose [extracellular] => H+ [cytoplasm] + D-ribose [cytoplasm]. symport: D-ribose, H+ [e]<=>[c], encoded by KLMA_10547.
- H+ [cytoplasm] + D-ribose [cytoplasm] => H+ [extracellular] + D-ribose [extracellular]. symport: D-ribose, H+ [e]<=>[c], encoded by KLMA_10547.
- H+ [extracellular] + D-ribose [extracellular] => H+ [cytoplasm] + D-ribose [cytoplasm]. symport: D-ribose, H+ [e]<=>[c], encoded by KLMA_50032.
- H+ [cytoplasm] + D-ribose [cytoplasm] => H+ [extracellular] + D-ribose [extracellular]. symport: D-ribose, H+ [e]<=>[c], encoded by KLMA_50032.
- H+ [extracellular] + D-ribose [extracellular] => H+ [cytoplasm] + D-ribose [cytoplasm]. symport: D-ribose, H+ [e]<=>[c], encoded by KLMA_80389.
- H+ [cytoplasm] + D-ribose [cytoplasm] => H+ [extracellular] + D-ribose [extracellular]. symport: D-ribose, H+ [e]<=>[c], encoded by KLMA_80389.
- H+ [extracellular] + D-ribose [extracellular] => H+ [cytoplasm] + D-ribose [cytoplasm]. symport: D-ribose, H+ [e]<=>[c], encoded by KLMA_70003.
- H+ [cytoplasm] + D-ribose [cytoplasm] => H+ [extracellular] + D-ribose [extracellular]. symport: D-ribose, H+ [e]<=>[c], encoded by KLMA_70003.
- H+ [extracellular] + D-ribose [extracellular] => H+ [cytoplasm] + D-ribose [cytoplasm]. symport: D-ribose, H+ [e]<=>[c], encoded by KLMA_80273.
- H+ [cytoplasm] + D-ribose [cytoplasm] => H+ [extracellular] + D-ribose [extracellular]. symport: D-ribose, H+ [e]<=>[c], encoded by KLMA_80273.
- H+ [extracellular] + D-ribose [extracellular] => H+ [cytoplasm] + D-ribose [cytoplasm]. symport: D-ribose, H+ [e]<=>[c], encoded by KLMA_50360.
- H+ [cytoplasm] + D-ribose [cytoplasm] => H+ [extracellular] + D-ribose [extracellular]. symport: D-ribose, H+ [e]<=>[c], encoded by KLMA_50360.
- H+ [extracellular] + D-ribose [extracellular] => H+ [cytoplasm] + D-ribose [cytoplasm]. symport: D-ribose, H+ [e]<=>[c], encoded by KLMA_50361.
- H+ [cytoplasm] + D-ribose [cytoplasm] => H+ [extracellular] + D-ribose [extracellular]. symport: D-ribose, H+ [e]<=>[c], encoded by KLMA_50361.
- H+ [extracellular] + D-xylose [extracellular] => H+ [cytoplasm] + D-xylose [cytoplasm]. symport: D-xylose, H+ [e]<=>[c], encoded by KLMA_50362.
- H+ [cytoplasm] + D-xylose [cytoplasm] => H+ [extracellular] + D-xylose [extracellular]. symport: D-xylose, H+ [e]<=>[c], encoded by KLMA_50362.
- H+ [extracellular] + D-xylose [extracellular] => H+ [cytoplasm] + D-xylose [cytoplasm]. symport: D-xylose, H+ [e]<=>[c], encoded by KLMA_20402.
- H+ [cytoplasm] + D-xylose [cytoplasm] => H+ [extracellular] + D-xylose [extracellular]. symport: D-xylose, H+ [e]<=>[c], encoded by KLMA_20402.
- H+ [extracellular] + D-xylose [extracellular] => H+ [cytoplasm] + D-xylose [cytoplasm]. symport: D-xylose, H+ [e]<=>[c], encoded by KLMA_20580.
- H+ [cytoplasm] + D-xylose [cytoplasm] => H+ [extracellular] + D-xylose [extracellular]. symport: D-xylose, H+ [e]<=>[c], encoded by KLMA_20580.
- H+ [extracellular] + D-xylose [extracellular] => H+ [cytoplasm] + D-xylose [cytoplasm]. symport: D-xylose, H+ [e]<=>[c], encoded by KLMA_70050.
- H+ [cytoplasm] + D-xylose [cytoplasm] => H+ [extracellular] + D-xylose [extracellular]. symport: D-xylose, H+ [e]<=>[c], encoded by KLMA_70050.
- H+ [extracellular] + D-xylose [extracellular] => H+ [cytoplasm] + D-xylose [cytoplasm]. symport: D-xylose, H+ [e]<=>[c], encoded by KLMA_20830.
- H+ [cytoplasm] + D-xylose [cytoplasm] => H+ [extracellular] + D-xylose [extracellular]. symport: D-xylose, H+ [e]<=>[c], encoded by KLMA_20830.
- H+ [extracellular] + D-xylose [extracellular] => H+ [cytoplasm] + D-xylose [cytoplasm]. symport: D-xylose, H+ [e]<=>[c], encoded by KLMA_30010.
- H+ [cytoplasm] + D-xylose [cytoplasm] => H+ [extracellular] + D-xylose [extracellular]. symport: D-xylose, H+ [e]<=>[c], encoded by KLMA_30010.
- H+ [extracellular] + D-xylose [extracellular] => H+ [cytoplasm] + D-xylose [cytoplasm]. symport: D-xylose, H+ [e]<=>[c], encoded by KLMA_30728.
- H+ [cytoplasm] + D-xylose [cytoplasm] => H+ [extracellular] + D-xylose [extracellular]. symport: D-xylose, H+ [e]<=>[c], encoded by KLMA_30728.
- H+ [extracellular] + D-xylose [extracellular] => H+ [cytoplasm] + D-xylose [cytoplasm]. symport: D-xylose, H+ [e]<=>[c], encoded by KLMA_80005.
- H+ [cytoplasm] + D-xylose [cytoplasm] => H+ [extracellular] + D-xylose [extracellular]. symport: D-xylose, H+ [e]<=>[c], encoded by KLMA_80005.
- H+ [extracellular] + D-xylose [extracellular] => H+ [cytoplasm] + D-xylose [cytoplasm]. symport: D-xylose, H+ [e]<=>[c], encoded by KLMA_20638.
- H+ [cytoplasm] + D-xylose [cytoplasm] => H+ [extracellular] + D-xylose [extracellular]. symport: D-xylose, H+ [e]<=>[c], encoded by KLMA_20638.
- H+ [extracellular] + D-xylose [extracellular] => H+ [cytoplasm] + D-xylose [cytoplasm]. symport: D-xylose, H+ [e]<=>[c], encoded by KLMA_50363.
- H+ [cytoplasm] + D-xylose [cytoplasm] => H+ [extracellular] + D-xylose [extracellular]. symport: D-xylose, H+ [e]<=>[c], encoded by KLMA_50363.
- H+ [extracellular] + D-xylose [extracellular] => H+ [cytoplasm] + D-xylose [cytoplasm]. symport: D-xylose, H+ [e]<=>[c], encoded by KLMA_10545.
- H+ [cytoplasm] + D-xylose [cytoplasm] => H+ [extracellular] + D-xylose [extracellular]. symport: D-xylose, H+ [e]<=>[c], encoded by KLMA_10545.
- H+ [extracellular] + D-xylose [extracellular] => H+ [cytoplasm] + D-xylose [cytoplasm]. symport: D-xylose, H+ [e]<=>[c], encoded by KLMA_50364.
- H+ [cytoplasm] + D-xylose [cytoplasm] => H+ [extracellular] + D-xylose [extracellular]. symport: D-xylose, H+ [e]<=>[c], encoded by KLMA_50364.
- H+ [extracellular] + D-xylose [extracellular] => H+ [cytoplasm] + D-xylose [cytoplasm]. symport: D-xylose, H+ [e]<=>[c], encoded by KLMA_60507.
- H+ [cytoplasm] + D-xylose [cytoplasm] => H+ [extracellular] + D-xylose [extracellular]. symport: D-xylose, H+ [e]<=>[c], encoded by KLMA_60507.
- H+ [extracellular] + D-xylose [extracellular] => H+ [cytoplasm] + D-xylose [cytoplasm]. symport: D-xylose, H+ [e]<=>[c], encoded by KLMA_30607.
- H+ [cytoplasm] + D-xylose [cytoplasm] => H+ [extracellular] + D-xylose [extracellular]. symport: D-xylose, H+ [e]<=>[c], encoded by KLMA_30607.
- H+ [extracellular] + D-xylose [extracellular] => H+ [cytoplasm] + D-xylose [cytoplasm]. symport: D-xylose, H+ [e]<=>[c], encoded by KLMA_60180.
- H+ [cytoplasm] + D-xylose [cytoplasm] => H+ [extracellular] + D-xylose [extracellular]. symport: D-xylose, H+ [e]<=>[c], encoded by KLMA_60180.
- H+ [extracellular] + D-xylose [extracellular] => H+ [cytoplasm] + D-xylose [cytoplasm]. symport: D-xylose, H+ [e]<=>[c], encoded by KLMA_70145.
- H+ [cytoplasm] + D-xylose [cytoplasm] => H+ [extracellular] + D-xylose [extracellular]. symport: D-xylose, H+ [e]<=>[c], encoded by KLMA_70145.
- H+ [extracellular] + D-xylose [extracellular] => H+ [cytoplasm] + D-xylose [cytoplasm]. symport: D-xylose, H+ [e]<=>[c], encoded by KLMA_80101.
- H+ [cytoplasm] + D-xylose [cytoplasm] => H+ [extracellular] + D-xylose [extracellular]. symport: D-xylose, H+ [e]<=>[c], encoded by KLMA_80101.
- H+ [extracellular] + D-xylose [extracellular] => H+ [cytoplasm] + D-xylose [cytoplasm]. symport: D-xylose, H+ [e]<=>[c], encoded by KLMA_10546.
- H+ [cytoplasm] + D-xylose [cytoplasm] => H+ [extracellular] + D-xylose [extracellular]. symport: D-xylose, H+ [e]<=>[c], encoded by KLMA_10546.
- H+ [extracellular] + D-xylose [extracellular] => H+ [cytoplasm] + D-xylose [cytoplasm]. symport: D-xylose, H+ [e]<=>[c], encoded by KLMA_10547.
- H+ [cytoplasm] + D-xylose [cytoplasm] => H+ [extracellular] + D-xylose [extracellular]. symport: D-xylose, H+ [e]<=>[c], encoded by KLMA_10547.
- H+ [extracellular] + D-xylose [extracellular] => H+ [cytoplasm] + D-xylose [cytoplasm]. symport: D-xylose, H+ [e]<=>[c], encoded by KLMA_50032.
- H+ [cytoplasm] + D-xylose [cytoplasm] => H+ [extracellular] + D-xylose [extracellular]. symport: D-xylose, H+ [e]<=>[c], encoded by KLMA_50032.
- H+ [extracellular] + D-xylose [extracellular] => H+ [cytoplasm] + D-xylose [cytoplasm]. symport: D-xylose, H+ [e]<=>[c], encoded by KLMA_80389.
- H+ [cytoplasm] + D-xylose [cytoplasm] => H+ [extracellular] + D-xylose [extracellular]. symport: D-xylose, H+ [e]<=>[c], encoded by KLMA_80389.
- H+ [extracellular] + D-xylose [extracellular] => H+ [cytoplasm] + D-xylose [cytoplasm]. symport: D-xylose, H+ [e]<=>[c], encoded by KLMA_70003.
- H+ [cytoplasm] + D-xylose [cytoplasm] => H+ [extracellular] + D-xylose [extracellular]. symport: D-xylose, H+ [e]<=>[c], encoded by KLMA_70003.
- H+ [extracellular] + D-xylose [extracellular] => H+ [cytoplasm] + D-xylose [cytoplasm]. symport: D-xylose, H+ [e]<=>[c], encoded by KLMA_80273.
- H+ [cytoplasm] + D-xylose [cytoplasm] => H+ [extracellular] + D-xylose [extracellular]. symport: D-xylose, H+ [e]<=>[c], encoded by KLMA_80273.
- H+ [extracellular] + D-xylose [extracellular] => H+ [cytoplasm] + D-xylose [cytoplasm]. symport: D-xylose, H+ [e]<=>[c], encoded by KLMA_50360.
- H+ [cytoplasm] + D-xylose [cytoplasm] => H+ [extracellular] + D-xylose [extracellular]. symport: D-xylose, H+ [e]<=>[c], encoded by KLMA_50360.
- H+ [extracellular] + D-xylose [extracellular] => H+ [cytoplasm] + D-xylose [cytoplasm]. symport: D-xylose, H+ [e]<=>[c], encoded by KLMA_50361.
- H+ [cytoplasm] + D-xylose [cytoplasm] => H+ [extracellular] + D-xylose [extracellular]. symport: D-xylose, H+ [e]<=>[c], encoded by KLMA_50361.
- D-xylose [extracellular] => D-xylose [cytoplasm]. diffusion: D-xylose [e]<=>[c], encoded by KLMA_50362.
- D-xylose [cytoplasm] => D-xylose [extracellular]. diffusion: D-xylose [e]<=>[c], encoded by KLMA_50362.
- D-xylose [extracellular] => D-xylose [cytoplasm]. diffusion: D-xylose [e]<=>[c], encoded by KLMA_20402.
- D-xylose [cytoplasm] => D-xylose [extracellular]. diffusion: D-xylose [e]<=>[c], encoded by KLMA_20402.
- D-xylose [extracellular] => D-xylose [cytoplasm]. diffusion: D-xylose [e]<=>[c], encoded by KLMA_20580.
- D-xylose [cytoplasm] => D-xylose [extracellular]. diffusion: D-xylose [e]<=>[c], encoded by KLMA_20580.
- D-xylose [extracellular] => D-xylose [cytoplasm]. diffusion: D-xylose [e]<=>[c], encoded by KLMA_70050.
- D-xylose [cytoplasm] => D-xylose [extracellular]. diffusion: D-xylose [e]<=>[c], encoded by KLMA_70050.
- D-xylose [extracellular] => D-xylose [cytoplasm]. diffusion: D-xylose [e]<=>[c], encoded by KLMA_20830.
- D-xylose [cytoplasm] => D-xylose [extracellular]. diffusion: D-xylose [e]<=>[c], encoded by KLMA_20830.
- D-xylose [extracellular] => D-xylose [cytoplasm]. diffusion: D-xylose [e]<=>[c], encoded by KLMA_30010.
- D-xylose [cytoplasm] => D-xylose [extracellular]. diffusion: D-xylose [e]<=>[c], encoded by KLMA_30010.
- D-xylose [extracellular] => D-xylose [cytoplasm]. diffusion: D-xylose [e]<=>[c], encoded by KLMA_30728.
- D-xylose [cytoplasm] => D-xylose [extracellular]. diffusion: D-xylose [e]<=>[c], encoded by KLMA_30728.
- D-xylose [extracellular] => D-xylose [cytoplasm]. diffusion: D-xylose [e]<=>[c], encoded by KLMA_80005.
- D-xylose [cytoplasm] => D-xylose [extracellular]. diffusion: D-xylose [e]<=>[c], encoded by KLMA_80005.
- D-xylose [extracellular] => D-xylose [cytoplasm]. diffusion: D-xylose [e]<=>[c], encoded by KLMA_20638.
- D-xylose [cytoplasm] => D-xylose [extracellular]. diffusion: D-xylose [e]<=>[c], encoded by KLMA_20638.
- D-xylose [extracellular] => D-xylose [cytoplasm]. diffusion: D-xylose [e]<=>[c], encoded by KLMA_50363.
- D-xylose [cytoplasm] => D-xylose [extracellular]. diffusion: D-xylose [e]<=>[c], encoded by KLMA_50363.
- D-xylose [extracellular] => D-xylose [cytoplasm]. diffusion: D-xylose [e]<=>[c], encoded by KLMA_10545.
- D-xylose [cytoplasm] => D-xylose [extracellular]. diffusion: D-xylose [e]<=>[c], encoded by KLMA_10545.